Sulfur metabolism - Shewanella putrefaciens 200
KEGG pathway shp00920
Organism: Shewanella putrefaciens 200 (Prokaryotes > Bacteria > other Gammaproteobacteria > Shewanella)
The steps and any description are KEGG's general ones. This genome's genes are matched to them by orthology.
Class: Metabolism > Energy metabolism

[Assimilatory sulfate reduction, sulfate => H2S (module M00176, complete in this genome)]
1. Sulfate <=> Adenylyl sulfate. ATP + Sulfate <=> Diphosphate + Adenylyl sulfate (R00529, EC 2.7.7.4). Catalysed by sulfate adenylyltransferase subunit 1: Sput200_3151; sulfate adenylyltransferase subunit 2: Sput200_3152.
2. Adenylyl sulfate => 3'-Phosphoadenylyl sulfate. ATP + Adenylyl sulfate <=> ADP + 3'-Phosphoadenylyl sulfate (R00509, EC 2.7.1.25). Catalysed by adenylylsulfate kinase: Sput200_3149.
3. 3'-Phosphoadenylyl sulfate => Sulfite. Thioredoxin + 3'-Phosphoadenylyl sulfate <=> Thioredoxin disulfide + Sulfite + Adenosine 3',5'-bisphosphate (R02021, EC 1.8.4.8). Catalysed by phosphoadenosine phosphosulfate reductase: Sput200_3171.
4. Sulfite <=> Hydrogen sulfide. Hydrogen sulfide + 3 NADP+ + 3 H2O <=> Sulfite + 3 NADPH + 3 H+ (R00858, EC 1.8.1.2). Catalysed by sulfite reductase (NADPH) flavoprotein alpha-component: Sput200_3173; sulfite reductase (NADPH) hemoprotein beta-component: Sput200_3172.

[Cysteine biosynthesis, serine => cysteine (module M00021, complete in this genome)]
1. L-Serine => O-Acetyl-L-serine. L-Serine + Acetyl-CoA <=> O-Acetyl-L-serine + CoA (R00586, EC 2.3.1.30). Catalysed by serine O-acetyltransferase: Sput200_1857.
2. O-Acetyl-L-serine + Hydrogen sulfide => L-Cysteine. O-Acetyl-L-serine + Hydrogen sulfide <=> L-Cysteine + Acetate (R00897, EC 2.5.1.47). Catalysed by cysteine synthase: Sput200_2395.

[Further reactions]
3-(Methylthio)propanoyl-CoA => 3-(Methylthio)acryloyl-CoA. 3-(Methylthio)propanoyl-CoA + Acceptor <=> 3-(Methylthio)acryloyl-CoA + Reduced acceptor (R11130, EC 1.3.99.41). Catalysed by 3-(methylsulfanyl)propanoyl-CoA dehydrogenase: Sput200_1606, Sput200_1975.
3'-Phosphoadenylyl sulfate => Adenylyl sulfate. 3'-Phosphoadenylyl sulfate + H2O <=> Adenylyl sulfate + Orthophosphate (R00508, EC 3.1.3.7). Catalysed by 3'(2'), 5'-bisphosphate nucleotidase: Sput200_0408, Sput200_1380.
O-Succinyl-L-homoserine + Hydrogen sulfide => Succinate + L-Homocysteine. O-Succinyl-L-homoserine + Hydrogen sulfide <=> L-Homocysteine + Succinate (R01288, EC 2.5.1.48). Catalysed by cystathionine gamma-synthase: Sput200_0547.
Dimethyl sulfoxide => Dimethyl sulfide. Dimethyl sulfide + Menaquinone + H2O <=> Dimethyl sulfoxide + Menaquinol (R09501, EC 1.8.5.3). Catalysed by anaerobic dimethyl sulfoxide reductase subunit A: Sput200_0558, Sput200_4249; anaerobic dimethyl sulfoxide reductase subunit B: Sput200_0559, Sput200_4248.
Thiosulfate => Sulfite. Thiosulfate + Cyanide ion <=> Sulfite + Thiocyanate (R01931, EC 2.8.1.1). Catalysed by thiosulfate/3-mercaptopyruvate sulfurtransferase: Sput200_1091; thiosulfate sulfurtransferase: Sput200_0048.
Thiosulfate <=> Hydrogen sulfide + Sulfite. Thiosulfate + Menaquinol <=> Sulfite + Hydrogen sulfide + Menaquinone (R10149, EC 1.8.5.5). Catalysed by thiosulfate reductase / polysulfide reductase chain A: Sput200_0542.
Tetrathionate => Thiosulfate. Tetrathionate + 2 e- <=> 2 Thiosulfate (R10150). Catalysed by tetrathionate reductase subunit A: Sput200_0593; tetrathionate reductase subunit B: Sput200_0595; tetrathionate reductase subunit C: Sput200_0594.
L-Homoserine => O-Succinyl-L-homoserine. Succinyl-CoA + L-Homoserine <=> CoA + O-Succinyl-L-homoserine (R01777, EC 2.3.1.46). Catalysed by homoserine O-succinyltransferase/O-acetyltransferase: Sput200_1410.

[Other genes on the map]
Sput200_1004: sulfate ABC transporter, periplasmic sulfate-binding protein [K02048]
Sput200_0663: sulfate ABC transporter, periplasmic sulfate-binding protein [K23163]
Sput200_1003: sulfate ABC transporter, inner membrane subunit CysT [K02046]
Sput200_0662: sulfate ABC transporter, inner membrane subunit CysT [K02046]
Sput200_1002: sulfate ABC transporter, inner membrane subunit CysW [K02047]
Sput200_0661: sulfate ABC transporter, inner membrane subunit CysW [K02047]
Sput200_1001: sulfate ABC transporter, ATPase subunit [K02045; EC 7.3.2.3]
Sput200_0660: sulfate ABC transporter, ATPase subunit [K02045; EC 7.3.2.3]

[Modules complete in this genome]
Cysteine biosynthesis, serine => cysteine (M00021)
Assimilatory sulfate reduction, sulfate => H2S (M00176)
